Lactobacillus acidophilus CFH (Tjmoutinho/Lactobacillus): Pentose phosphate pathway
Organism: Lactobacillus acidophilus CFH
12 reactions and 14 genes.
The model file names no subsystems; reactions are grouped by the subsystem or pathway that their identifiers have in BiGG, VMH, KEGG or MetaCyc, so a group may be only a fragment of its pathway.

reaction | equation | compartment | EC | gene rule | PMID
rxn00772_c: ATP:D-ribose 5-phosphotransferase | ATP + D-Ribose <=> ADP + H+ + ribose-5-phosphate | cytosol | 2.7.1.15 | 1421011_._3_._peg_._233 or 1421011_._3_._peg_._585 | -
rxn00770_c: ATP:D-ribose-5-phosphate diphosphotransferase | ATP + ribose-5-phosphate <=> AMP + H+ + PRPP | cytosol | 2.7.6.1 | 1421011_._3_._peg_._168 or 1421011_._3_._peg_._191 | -
rxn01200_c: Sedoheptulose-7-phosphate:D-glyceraldehyde-3-phosphate glycolaldehyde transferase | Glyceraldehyde3-phosphate + Sedoheptulose7-phosphate <=> ribose-5-phosphate + D-Xylulose5-phosphate | cytosol | 2.2.1.1 | 1421011_._3_._peg_._734 or 1421011_._3_._peg_._735 | -
rxn00778_c: D-Ribose 1,5-phosphomutase | Ribose 1-phosphate <=> ribose-5-phosphate | cytosol | 5.4.2.2, 5.4.2.7 | 1421011_._3_._peg_._309 | -
rxn01116_c: D-Ribulose-5-phosphate 3-epimerase | D-Ribulose5-phosphate <=> D-Xylulose5-phosphate | cytosol | 5.1.3.1 | 1421011_._3_._peg_._408 | -
rxn01187_c: D-Xylulose 5-phosphate D-glyceraldehyde-3-phosphate-lyase (adding phosphate; acetyl-phosphate-forming) | Phosphate + D-Xylulose5-phosphate => H2O + Glyceraldehyde3-phosphate + Acetylphosphate | cytosol | 4.1.2.22, 4.1.2.9 | 1421011_._3_._peg_._246 | -
rxn00784_c: 2-deoxy-D-ribose-5-phosphate acetaldehyde-lyase (D-glyceraldehyde-3-phosphate-forming) | deoxyribose-5-phosphate <=> Acetaldehyde + Glyceraldehyde3-phosphate | cytosol | 4.1.2.4 | 1421011_._3_._peg_._1021 | -
rxn01123_c: ATP:2-dehydro-3-deoxy-D-gluconate 6-phosphotransferase | ATP + 2-keto-3-deoxygluconate <=> ADP + H+ + 2-Keto-3-deoxy-6-phosphogluconate | cytosol | 2.7.1.178, 2.7.1.45 | 1421011_._3_._peg_._320 | -
rxn01987_c: Deoxyribokinase | ADP + H+ + deoxyribose-5-phosphate <=> ATP + Thyminose | cytosol | 2.7.1.15 | 1421011_._3_._peg_._233 or 1421011_._3_._peg_._585 | -
rxn01275_c: ATP:D-Gluconate 6-phosphotransferase | ATP + GLCN <=> ADP + H+ + 6-Phospho-D-gluconate | cytosol | 2.7.1.12 | 1421011_._3_._peg_._535 or 1421011_._3_._peg_._535 | -
rxn01975_c: beta-D-Glucose-6-phosphate:NADP+ 1-oxoreductase | NADP + beta-D-Glucose 6-phosphate <=> NADPH + H+ + 6-phospho-D-glucono-1-5-lactone | cytosol | 1.1.1.49 | 1421011_._3_._peg_._614 | -
rxn01476_c: 6-Phospho-D-glucono-1,5-lactone lactonohydrolase | H2O + 6-phospho-D-glucono-1-5-lactone => H+ + 6-Phospho-D-gluconate | cytosol | 3.1.1.31 | 1421011_._3_._peg_._878 | -